One subsystem of 220684.0 (lanl/friendlyNets), a genome-scale metabolic model of Neobacillus drentensis: 5 reactions and 11 genes.
The model file names no subsystems; reactions are grouped by the subsystem or pathway that their identifiers have in BiGG, VMH, KEGG or MetaCyc, so a group may be only a fragment of its pathway.

- 3 NADH + 5 H+ + Nitrite -> 2 H2O + 3 NAD + NH3 in the cytosol. ammonium-hydroxide:NADP+ oxidoreductase (EC 1.6.6.-, 1.7.1.15, 1.7.1.4), encoded by (ULT57007.1 or ULT57817.1 or ULT58752.1) and (ULT57437.1 or ULT57008.1 or ULT54669.1) and (ULT54668.1 or ULT57438.1).
- H+ + H2CO3 <-> H2O + CO2 in the cytosol. carbonate hydro-lyase (carbon-dioxide-forming) (EC 4.2.1.1), encoded by ULT56040.1.
- H2O + NAD + NH3 <-> Hydroxylamine + NADH + 2 H+ in the cytosol. ammonia:NAD+ oxidoreductase (EC 1.7.1.10, 1.7.99.1), encoded by ULT59807.1 or ULT55382.1.
- 3 NADPH + 5 H+ + Nitrite -> 2 H2O + 3 NADP + NH3 in the cytosol. Nitrite reductase (NAD(P)H) (EC 1.7.1.4), encoded by ULT57437.1 or ULT57008.1 or ULT54669.1 or ULT54668.1 or ULT57438.1.
- Carbamate + 2 H+ -> CO2 + NH3 in the cytosol. carbamate hydro-lyase (EC 3.5.1.110, 4.2.1.104), no gene assigned.

Genes: ULT57007.1, ULT57817.1, ULT58752.1, ULT57437.1, ULT57008.1, ULT54669.1, ULT54668.1, ULT57438.1, ULT56040.1, ULT59807.1, ULT55382.1

Subsystem: Nitrogen metabolism